One subsystem of The Consensus Genome-Scale Metabolic Model of Yeast (hongzhonglu/digital_cell_course), a genome-scale metabolic model of Saccharomyces cerevisiae S288C: 18 reactions and 14 genes.

reaction | equation | compartment | EC | gene rule | PMID
acyl-CoA:sterol acyltransferase (oleoyl-CoA:ergosterol), ER membrane | oleoyl-CoA + ergosterol -> CoA + ergosteryl oleate | endoplasmic reticulum membrane | 2.3.1.26 | ARE1 or ARE2 | 10672016
C-5 sterol desaturase | episterol + H+ + NADPH + oxygen -> ergosta-5,7,24(28)-trien-3beta-ol + 2 H2O + NADP(+) | cytoplasm | 1.14.19.20 | ERG3 | -
C-3 sterol dehydrogenase | NADP(+) + zymosterol intermediate 1c -> CO2 + NADPH + zymosterol intermediate 2 | cytoplasm | 1.1.1.170 | ERG26 | 22194828
C-3 sterol keto reductase (zymosterol) | H+ + NADPH + zymosterol intermediate 2 -> NADP(+) + zymosterol | cytoplasm | 1.1.1.270 | ERG27 | -
cholestenol delta-isomerase, lumped reaction | oxygen + S-adenosyl-L-methionine + zymosterol -> ergosta-5,7,22,24(28)-tetraen-3beta-ol + H+ + 2 H2O + S-adenosyl-L-homocysteine | cytoplasm | - | - | -
C-s24 sterol reductase | ergosta-5,7,22,24(28)-tetraen-3beta-ol + H+ + NADPH -> ergosterol + NADP(+) | endoplasmic reticulum | 1.3.1.71 | ERG4 | -
lanosterol synthase | (S)-2,3-epoxysqualene -> lanosterol | cytoplasm | 5.4.99.7 | ERG7 | -
cytochrome P450 lanosterol 14-alpha-demethylase (NADP) | 2 H+ + lanosterol + 3 NADPH + 3 oxygen -> 4,4-dimethyl-5alpha-cholesta-8,14,24-trien-3beta-ol + formate + 4 H2O + 3 NADP(+) | cytoplasm | 1.14.13.70, 1.6.2.4 | ERG11 and NCP1 | 10622712
C-14 sterol reductase | 4,4-dimethyl-5alpha-cholesta-8,14,24-trien-3beta-ol + H+ + NADPH -> 14-demethyllanosterol + NADP(+) | cytoplasm | 1.3.1.70 | ERG24 | -
C-4 sterol methyl oxidase (4,4-dimethylzymosterol) | 14-demethyllanosterol [cytoplasm] + 5 H+ [cytoplasm] + 3 oxygen [cytoplasm] + 6 Ferrocytochrome b5 [endoplasmic reticulum membrane] -> 4beta-methylzymosterol-4alpha-carboxylic acid [cytoplasm] + 4 H2O [cytoplasm] + 6 Ferricytochrome b5 [endoplasmic reticulum membrane] | several | 1.14.13.72 | ERG25 | -
C-3 sterol dehydrogenase (4-methylzymosterol) | 4beta-methylzymosterol-4alpha-carboxylic acid + NAD -> 3-dehydro-4-methylzymosterol + CO2 + NADH | cytoplasm | 1.1.1.170 | ERG26 | -
C-3 sterol keto reductase (4-methylzymosterol) | 3-dehydro-4-methylzymosterol + H+ + NADPH -> 4alpha-methylzymosterol + NADP(+) | cytoplasm | 1.1.1.270 | ERG27 | -
C-4 methyl sterol oxidase | 4alpha-methylzymosterol + H+ + NADPH + oxygen -> H2O + NADP(+) + zymosterol intermediate 1a | cytoplasm | 1.14.13.72 | ERG25 | -
C-4 methyl sterol oxidase | H+ + NADPH + oxygen + zymosterol intermediate 1a -> 2 H2O + NADP(+) + zymosterol intermediate 1b | cytoplasm | 1.14.13.72 | ERG25 | -
C-4 methyl sterol oxidase | NADPH + oxygen + zymosterol intermediate 1b -> H2O + NADP(+) + zymosterol intermediate 1c | cytoplasm | 1.14.13.72 | ERG25 | 22194828
squalene epoxidase (NADP) | H+ + NADPH + oxygen + squalene -> (S)-2,3-epoxysqualene + H2O + NADP(+) | endoplasmic reticulum | 1.14.14.17 | ERG1 | 10622712
squalene synthase | 2 farnesyl diphosphate + H+ + NADPH -> 2 diphosphate + NADP(+) + squalene | cytoplasm | 2.5.1.21 | ERG9 | -
UDP-glucose:ergosterol glucosyltransferase | ergosterol + UDP-D-glucose -> ergosterol 3-beta-D-glucoside + H+ + UDP | cytoplasm | 2.4.1.173 | ATG26 | 10224056

Subsystem: Steroid biosynthesis